# Biosynthesis of cofactors - Halomonas sp. A020 (part 2 of 2)
KEGG pathway haaz01240
Organism: Halomonas sp. A020 (Prokaryotes > Bacteria > other Gammaproteobacteria > Halomonas)
Derived from the reference map by orthology, which does not show that the pathway is active here.

Molybdenum cofactor biosynthesis, GTP => molybdenum cofactor (module M00880, complete in this genome):
5) Adenylated molybdopterin => Molybdoenzyme molybdenum cofactor. Adenylated molybdopterin + Molybdate <=> Molybdoenzyme molybdenum cofactor + AMP + H2O (R09735, EC 2.10.1.1). Catalysed by molybdopterin molybdotransferase: moeA2 (HaloA020_07060), HaloA020_07190.

Adenine ribonucleotide biosynthesis, IMP => ADP,ATP (module M00049, complete in this genome):
1) IMP => N6-(1,2-Dicarboxyethyl)-AMP. GTP + IMP + L-Aspartate <=> GDP + Orthophosphate + N6-(1,2-Dicarboxyethyl)-AMP (R01135, EC 6.3.4.4). Catalysed by adenylosuccinate synthase: purA (HaloA020_34160).
2) N6-(1,2-Dicarboxyethyl)-AMP => AMP. N6-(1,2-Dicarboxyethyl)-AMP <=> Fumarate + AMP (R01083, EC 4.3.2.2). Catalysed by adenylosuccinate lyase: HaloA020_22290.
3) AMP => ADP. ATP + AMP <=> 2 ADP (R00127, EC 2.7.4.3). Catalysed by adenylate kinase: adk (HaloA020_04520).
4) ADP => ATP. ATP + NDP <=> ADP + Nucleoside triphosphate (R00331, EC 2.7.4.6). Catalysed by nucleoside-diphosphate kinase: ndk.

Lipoic acid biosynthesis, plants and bacteria, octanoyl-ACP => dihydrolipoyl-E2/H (module M00881, complete in this genome):
1) Octanoyl-[acp] => [Lipoyl-carrier protein E2]-N6-octanoyl-L-lysine. Octanoyl-[acp] + Lipoyl-carrier protein E2 <=> [Lipoyl-carrier protein E2]-N6-octanoyl-L-lysine + Acyl-carrier protein (R12427, EC 2.3.1.181). Catalysed by lipoyl(octanoyl) transferase: lipB (HaloA020_26640).
2) [Lipoyl-carrier protein E2]-N6-octanoyl-L-lysine => Enzyme N6-(dihydrolipoyl)lysine. [Lipoyl-carrier protein E2]-N6-octanoyl-L-lysine + [Fe-S] cluster scaffold protein carrying a [4Fe-4S]2+ cluster + 2 S-Adenosyl-L-methionine + 2 Reduced [2Fe-2S] ferredoxin + 8 H+ <=> Enzyme N6-(dihydrolipoyl)lysine + [Fe-S] cluster scaffold protein + 2 Hydrogen sulfide + 4 Fe2+ + 2 L-Methionine + 2 5'-Deoxyadenosine + 2 Oxidized [2Fe-2S] ferredoxin (R12423, EC 2.8.1.8). Catalysed by lipoyl synthase: lipA_1 (HaloA020_26650).
3) From the substrate of step 1: Octanoyl-[acp] => [Glycine cleavage system H]-N6-octanoyl-L-lysine. Octanoyl-[acp] + Glycine cleavage system H <=> [Glycine cleavage system H]-N6-octanoyl-L-lysine + Acyl-carrier protein (R12428, EC 2.3.1.181). Catalysed by lipoyl(octanoyl) transferase: lipB.
4) [Glycine cleavage system H]-N6-octanoyl-L-lysine => Dihydrolipoylprotein. [Glycine cleavage system H]-N6-octanoyl-L-lysine + [Fe-S] cluster scaffold protein carrying a [4Fe-4S]2+ cluster + 2 S-Adenosyl-L-methionine + 2 Reduced [2Fe-2S] ferredoxin + 8 H+ <=> Dihydrolipoylprotein + [Fe-S] cluster scaffold protein + 2 Hydrogen sulfide + 4 Fe2+ + 2 L-Methionine + 2 5'-Deoxyadenosine + 2 Oxidized [2Fe-2S] ferredoxin (R12424, EC 2.8.1.8). Catalysed by lipoyl synthase: lipA_1.

Glutathione biosynthesis, glutamate => glutathione (module M00118, complete in this genome):
1) L-Glutamate => gamma-L-Glutamyl-L-cysteine. ATP + L-Glutamate + L-Cysteine <=> ADP + Orthophosphate + gamma-L-Glutamyl-L-cysteine (R00894, EC 6.3.2.2). Catalysed by glutamate---cysteine ligase: gshA (HaloA020_36100).
2) gamma-L-Glutamyl-L-cysteine => Glutathione. ATP + gamma-L-Glutamyl-L-cysteine + Glycine <=> ADP + Orthophosphate + Glutathione (R00497, EC 6.3.2.3). Catalysed by glutathione synthase: gshB (HaloA020_12260).

Pimeloyl-ACP biosynthesis, BioC-BioH pathway, malonyl-ACP => pimeloyl-ACP (module M00572, partly present):
1) Malonyl-[acyl-carrier protein] => Malonyl-[acp] methyl ester. S-Adenosyl-L-methionine + Malonyl-[acyl-carrier protein] <=> S-Adenosyl-L-homocysteine + Malonyl-[acp] methyl ester (R09543, EC 2.1.1.197). Catalysed by malonyl-CoA O-methyltransferase: bioC (HaloA020_17250).
2) Malonyl-[acp] methyl ester => 3-Ketoglutaryl-[acp] methyl ester. Malonyl-[acp] methyl ester + Malonyl-[acyl-carrier protein] <=> 3-Ketoglutaryl-[acp] methyl ester + CO2 + Acyl-carrier protein (R10115, EC 2.3.1.179, 2.3.1.41). Catalysed by 3-oxoacyl-[acyl-carrier-protein] synthase I: fabB (HaloA020_13240); 3-oxoacyl-[acyl-carrier-protein] synthase II: fabF_1 (HaloA020_03590), fabF_2 (HaloA020_33120).
3) 3-Ketoglutaryl-[acp] methyl ester => 3-Hydroxyglutaryl-[acp] methyl ester. 3-Ketoglutaryl-[acp] methyl ester + NADPH + H+ <=> 3-Hydroxyglutaryl-[acp] methyl ester + NADP+ (R10116, EC 1.1.1.100). Catalysed by 3-oxoacyl-[acyl-carrier protein] reductase: speA_2 (HaloA020_31610), fabG_2 (HaloA020_33140).
4) 3-Hydroxyglutaryl-[acp] methyl ester => Enoylglutaryl-[acp] methyl ester. 3-Hydroxyglutaryl-[acp] methyl ester <=> Enoylglutaryl-[acp] methyl ester + H2O (R10117, EC 4.2.1.59). Catalysed by 3-hydroxyacyl-[acyl-carrier-protein] dehydratase: fabZ (HaloA020_16380).
5) Enoylglutaryl-[acp] methyl ester => Glutaryl-[acp] methyl ester. Reaction R10118. No gene is listed for this step.
6) Glutaryl-[acp] methyl ester => 3-Ketopimeloyl-[acp] methyl ester. Glutaryl-[acp] methyl ester + Malonyl-[acyl-carrier protein] <=> 3-Ketopimeloyl-[acp] methyl ester + CO2 + Acyl-carrier protein (R10119, EC 2.3.1.179, 2.3.1.41). Catalysed by 3-oxoacyl-[acyl-carrier-protein] synthase I: fabB; 3-oxoacyl-[acyl-carrier-protein] synthase II: fabF_1, fabF_2.
7) 3-Ketopimeloyl-[acp] methyl ester => 3-Hydroxypimeloyl-[acp] methyl ester. 3-Ketopimeloyl-[acp] methyl ester + NADPH + H+ <=> 3-Hydroxypimeloyl-[acp] methyl ester + NADP+ (R10120, EC 1.1.1.100). Catalysed by 3-oxoacyl-[acyl-carrier protein] reductase: speA_2, fabG_2.
8) 3-Hydroxypimeloyl-[acp] methyl ester => Enoylpimeloyl-[acp] methyl ester. 3-Hydroxypimeloyl-[acp] methyl ester <=> Enoylpimeloyl-[acp] methyl ester + H2O (R10121, EC 4.2.1.59). Catalysed by 3-hydroxyacyl-[acyl-carrier-protein] dehydratase: fabZ.
9) Enoylpimeloyl-[acp] methyl ester => Pimeloyl-[acyl-carrier protein] methyl ester. Reaction R10122. No gene is listed for this step.
10) Pimeloyl-[acyl-carrier protein] methyl ester => Pimeloyl-[acyl-carrier protein]. Pimeloyl-[acyl-carrier protein] methyl ester + H2O <=> Pimeloyl-[acyl-carrier protein] + Methanol (R09725, EC 3.1.1.85). Catalysed by pimeloyl-[acyl-carrier protein] methyl ester esterase: bioH (HaloA020_17260).

Tetrahydrofolate biosynthesis, mediated by ribA and trpF, GTP => THF (module M00840, partly present):
1) GTP => 2,5-Diamino-6-(5-phospho-D-ribosylamino)pyrimidin-4(3H)-one. Reaction R00425 (ribA, HaloA020_21120, ribB), as in step 1 of module M00125.
2) 2,5-Diamino-6-(5-phospho-D-ribosylamino)pyrimidin-4(3H)-one => Dihydroneopterin phosphate. Reaction R11072. No gene is listed for this step.
3) Dihydroneopterin phosphate => 7,8-Dihydroneopterin. Reaction R04621. No gene is listed for this step.
4) 7,8-Dihydroneopterin => 6-(Hydroxymethyl)-7,8-dihydropterin. 7,8-Dihydroneopterin <=> Glycolaldehyde + 6-(Hydroxymethyl)-7,8-dihydropterin (R03504, EC 4.1.2.25). Catalysed by 7,8-dihydroneopterin aldolase/epimerase/oxygenase: folB (HaloA020_02920).
5) 6-(Hydroxymethyl)-7,8-dihydropterin => 6-Hydroxymethyl-7,8-dihydropterin diphosphate. ATP + 6-(Hydroxymethyl)-7,8-dihydropterin <=> AMP + 6-Hydroxymethyl-7,8-dihydropterin diphosphate (R03503, EC 2.7.6.3). Catalysed by 2-amino-4-hydroxy-6-hydroxymethyldihydropteridine diphosphokinase: folK-2 (HaloA020_02930), HaloA020_09130, folK (HaloA020_15320).
6) From the product of step 4: 6-(Hydroxymethyl)-7,8-dihydropterin => Dihydropteroate. 6-(Hydroxymethyl)-7,8-dihydropterin + 4-Aminobenzoate <=> Dihydropteroate + H2O (R03066, EC 2.5.1.15). Catalysed by dihydropteroate synthase: folP (HaloA020_15150).
7) From the product of step 5: 6-Hydroxymethyl-7,8-dihydropterin diphosphate => Dihydropteroate. 6-Hydroxymethyl-7,8-dihydropterin diphosphate + 4-Aminobenzoate <=> Diphosphate + Dihydropteroate (R03067, EC 2.5.1.15). Catalysed by dihydropteroate synthase: folP.
8) Dihydropteroate => Dihydrofolate. ATP + Dihydropteroate + L-Glutamate <=> ADP + Orthophosphate + Dihydrofolate (R02237, EC 6.3.2.12, 6.3.2.17). Catalysed by dihydrofolate synthase / folylpolyglutamate synthase: folC (HaloA020_27080).
9) Dihydrofolate <=> Tetrahydrofolate. Tetrahydrofolate + NAD+ <=> Dihydrofolate + NADH + H+ (R00936, EC 1.5.1.3). Catalysed by dihydrofolate reductase: HaloA020_35950. Alternatively: Tetrahydrofolate + NADP+ <=> Dihydrofolate + NADPH + H+ (R00939, EC 1.5.1.3). Catalysed by dihydrofolate reductase: HaloA020_35950.

De novo pyrimidine biosynthesis, glutamine (+ PRPP) => UMP (module M00051, partly present):
1) L-Glutamine => Carbamoyl phosphate. 2 ATP + L-Glutamine + HCO3- + H2O <=> 2 ADP + Orthophosphate + L-Glutamate + Carbamoyl phosphate (R00575, EC 6.3.5.5). Catalysed by carbamoyl-phosphate synthase large subunit: carB (HaloA020_15100); carbamoyl-phosphate synthase small subunit: carA (HaloA020_15090).
2) Carbamoyl phosphate => N-Carbamoyl-L-aspartate. Carbamoyl phosphate + L-Aspartate <=> Orthophosphate + N-Carbamoyl-L-aspartate (R01397, EC 2.1.3.2). Catalysed by aspartate carbamoyltransferase catalytic subunit: pyrB (HaloA020_12290).
3) N-Carbamoyl-L-aspartate => (S)-Dihydroorotate. (S)-Dihydroorotate + H2O <=> N-Carbamoyl-L-aspartate (R01993, EC 3.5.2.3). Catalysed by dihydroorotase: pyrC (HaloA020_30820).
4) (S)-Dihydroorotate => Orotate. (S)-Dihydroorotate + Quinone <=> Orotate + Hydroquinone (R01868, EC 1.3.5.2). Catalysed by dihydroorotate dehydrogenase: pyrD (HaloA020_22470).
5) Orotate + 5-Phospho-alpha-D-ribose 1-diphosphate => Orotidine 5'-phosphate. Orotidine 5'-phosphate + Diphosphate <=> Orotate + 5-Phospho-alpha-D-ribose 1-diphosphate (R01870, EC 2.4.2.10). Catalysed by orotate phosphoribosyltransferase: pyrE (HaloA020_11320).
6) Orotidine 5'-phosphate => UMP. Orotidine 5'-phosphate <=> UMP + CO2 (R00965, EC 4.1.1.23). Catalysed by orotidine-5'-phosphate decarboxylase: pyrF (HaloA020_24300).

Thiamine biosynthesis, prokaryotes, AIR (+ DXP/glycine) => TMP/TPP (module M00895, partly present):
1) Sulfur-carrier protein => Adenylyl-[sulfur-carrier protein]. Reaction R07459. No gene is listed for this step.
2) Adenylyl-[sulfur-carrier protein] => Thiocarboxy-[sulfur-carrier protein]. Reaction R07461. No gene is listed for this step.
3) New starting compound: Glycine => Iminoglycine. Glycine + Oxygen <=> Iminoglycine + Hydrogen peroxide (R07463, EC 1.4.3.19). Catalysed by glycine oxidase: HaloA020_05840.
4) 1-Deoxy-D-xylulose 5-phosphate + Iminoglycine + Thiocarboxy-[sulfur-carrier protein] => 2-[(2R,5Z)-2-Carboxy-4-methylthiazol-5(2H)-ylidene]ethyl phosphate. 1-Deoxy-D-xylulose 5-phosphate + Iminoglycine + Thiocarboxy-[sulfur-carrier protein] <=> 2-[(2R,5Z)-2-Carboxy-4-methylthiazol-5(2H)-ylidene]ethyl phosphate + Sulfur-carrier protein + 2 H2O (R10247, EC 2.8.1.10). Catalysed by thiazole synthase: thiG (HaloA020_10020).
5) 2-[(2R,5Z)-2-Carboxy-4-methylthiazol-5(2H)-ylidene]ethyl phosphate => 2-(2-Carboxy-4-methylthiazol-5-yl)ethyl phosphate. Reaction R09977. No gene is listed for this step.
6) New starting compound: Aminoimidazole ribotide => 4-Amino-2-methyl-5-(phosphooxymethyl)pyrimidine. Aminoimidazole ribotide + S-Adenosyl-L-methionine <=> 4-Amino-2-methyl-5-(phosphooxymethyl)pyrimidine + 5'-Deoxyadenosine + L-Methionine + Formate + CO (R03472, EC 4.1.99.17). Catalysed by phosphomethylpyrimidine synthase: thiC (HaloA020_20860).
7) 4-Amino-2-methyl-5-(phosphooxymethyl)pyrimidine => 4-Amino-5-hydroxymethyl-2-methylpyrimidine diphosphate. ATP + 4-Amino-2-methyl-5-(phosphooxymethyl)pyrimidine <=> ADP + 4-Amino-5-hydroxymethyl-2-methylpyrimidine diphosphate (R04509, EC 2.7.4.7). Catalysed by hydroxymethylpyrimidine/phosphomethylpyrimidine kinase: HaloA020_10190, HaloA020_10200, thiD (HaloA020_11670).
8) 4-Amino-5-hydroxymethyl-2-methylpyrimidine diphosphate + 2-(2-Carboxy-4-methylthiazol-5-yl)ethyl phosphate => Thiamin monophosphate. 4-Amino-5-hydroxymethyl-2-methylpyrimidine diphosphate + 2-(2-Carboxy-4-methylthiazol-5-yl)ethyl phosphate <=> Thiamin monophosphate + Diphosphate + CO2 (R10712, EC 2.5.1.3). Catalysed by thiamine-phosphate pyrophosphorylase: thiE (HaloA020_13950).
9) Thiamin monophosphate => Thiamin diphosphate. ATP + Thiamin monophosphate <=> ADP + Thiamin diphosphate (R00617, EC 2.7.4.16). Catalysed by thiamine-monophosphate kinase: thiL (HaloA020_36250).

C1-unit interconversion, prokaryotes (module M00140, partly present):
1) Tetrahydrofolate => 5,10-Methylenetetrahydrofolate. 5,10-Methylenetetrahydrofolate + Glycine + H2O <=> Tetrahydrofolate + L-Serine (R00945, EC 2.1.2.1). Catalysed by glycine hydroxymethyltransferase: glyA2_1 (HaloA020_23390), glyA2_2 (HaloA020_36430).
2) 5,10-Methylenetetrahydrofolate <=> 5,10-Methenyltetrahydrofolate. 5,10-Methylenetetrahydrofolate + NADP+ <=> 5,10-Methenyltetrahydrofolate + NADPH (R01220, EC 1.5.1.5). Catalysed by methylenetetrahydrofolate dehydrogenase (NADP+) / methenyltetrahydrofolate cyclohydrolase: folD (HaloA020_30800).
3) 5,10-Methenyltetrahydrofolate <=> 10-Formyltetrahydrofolate. 5,10-Methenyltetrahydrofolate + H2O <=> 10-Formyltetrahydrofolate + H+ (R01655, EC 3.5.4.9). Catalysed by methylenetetrahydrofolate dehydrogenase (NADP+) / methenyltetrahydrofolate cyclohydrolase: folD.
4) 10-Formyltetrahydrofolate => Tetrahydrofolate. Reaction R00943. No gene is listed for this step.

Further reactions:
- Cobyrinate => Cob(II)yrinate a,c diamide. Cobyrinate + 2 L-Glutamine + 2 ATP + 2 H2O <=> Cob(II)yrinate a,c diamide + 2 L-Glutamate + 2 ADP + 2 Orthophosphate (R05815, EC 6.3.5.11). Catalysed by cobyrinic acid a,c-diamide synthase: cobB_2 (HaloA020_25930).
- Hydrogenobyrinate => Hydrogenobyrinate a,c diamide. Hydrogenobyrinate + 2 L-Glutamine + 2 ATP + 2 H2O <=> Hydrogenobyrinate a,c diamide + 2 Orthophosphate + 2 L-Glutamate + 2 ADP (R05224, EC 6.3.5.9). Catalysed by cobyrinic acid a,c-diamide synthase: cobB_2.
- Demethylmenaquinol => Menaquinol. Demethylmenaquinol + S-Adenosyl-L-methionine <=> Menaquinol + S-Adenosyl-L-homocysteine (R09736, EC 2.1.1.163). Catalysed by demethylmenaquinone methyltransferase / 2-methoxy-6-polyprenyl-1,4-benzoquinol methylase: ubiE.
- Coproporphyrin III => Fe-coproporphyrin III. Fe-coproporphyrin III + 2 H+ <=> Coproporphyrin III + Fe2+ (R11329, EC 4.99.1.9). Catalysed by protoporphyrin/coproporphyrin ferrochelatase: HemH.
- D-Glucose 1-phosphate => UDP-glucose. UTP + D-Glucose 1-phosphate <=> Diphosphate + UDP-glucose (R00289, EC 2.7.7.9). Catalysed by UTP--glucose-1-phosphate uridylyltransferase: galU (HaloA020_35430).
- UDP-glucose => UDP-glucuronate. UDP-glucose + H2O + 2 NAD+ <=> UDP-glucuronate + 2 NADH + 2 H+ (R00286, EC 1.1.1.22). Catalysed by UDPglucose 6-dehydrogenase: udg (HaloA020_30470), HaloA020_35510.
- 3-Aminopropanal => beta-Alanine. 3-Aminopropanal + NAD+ + H2O <=> beta-Alanine + NADH + H+ (R00904, EC 1.2.1.3). Catalysed by aldehyde dehydrogenase (NAD+): HaloA020_10980.
- 8-Amino-7-(carboxyamino)nonanoate => Dethiobiotin. 8-Amino-7-(carboxyamino)nonanoate + ATP <=> Dethiobiotin + ADP + Orthophosphate (R12934, EC 6.3.3.3). Catalysed by dethiobiotin synthetase: bioD.
- Chorismate => 4-Amino-4-deoxychorismate. Chorismate + L-Glutamine <=> 4-Amino-4-deoxychorismate + L-Glutamate (R01716, EC 2.6.1.85). Catalysed by para-aminobenzoate synthetase component I: pabB (HaloA020_24230).
- 4-Amino-4-deoxychorismate => 4-Aminobenzoate. 4-Amino-4-deoxychorismate <=> 4-Aminobenzoate + Pyruvate (R05553, EC 4.1.3.38). Catalysed by 4-amino-4-deoxychorismate lyase: pabC (HaloA020_33110).
- Phylloquinone => Phylloquinol. Phylloquinone + NADH + H+ <=> Phylloquinol + NAD+ (R03816, EC 1.6.5.2). Catalysed by NAD(P)H dehydrogenase (quinone): HaloA020_01680; NAD(P)H dehydrogenase (quinone): HaloA020_00580, HaloA020_30200.
- Heme => Heme O. Heme + H2O + trans,trans-Farnesyl diphosphate <=> Heme O + Diphosphate (R07411, EC 2.5.1.141). Catalysed by heme o synthase: cyoE (HaloA020_20740).
- Heme O => Heme A. Heme O + H2O + 2 Acceptor <=> Heme A + 2 Reduced acceptor (R07412, EC 1.17.99.9). Catalysed by heme a synthase: HaloA020_27960.
- GTP => 7,8-Dihydroneopterin 3'-triphosphate. GTP + H2O <=> 7,8-Dihydroneopterin 3'-triphosphate + Formate (R00424, EC 3.5.4.16). Catalysed by GTP cyclohydrolase IA: folE1 (HaloA020_31550); GTP cyclohydrolase IB: folE2 (HaloA020_18670).
- 4-Methyl-5-(2-phosphooxyethyl)thiazole + 4-Amino-5-hydroxymethyl-2-methylpyrimidine diphosphate => Thiamin monophosphate. 4-Amino-5-hydroxymethyl-2-methylpyrimidine diphosphate + 4-Methyl-5-(2-phosphooxyethyl)thiazole <=> Diphosphate + Thiamin monophosphate (R03223, EC 2.5.1.3). Catalysed by thiamine-phosphate pyrophosphorylase: thiE.
- Menaquinone => Menaquinol. Menaquinone + H+ + NADH <=> Menaquinol + NAD+ (R02964, EC 1.6.5.2). Catalysed by NAD(P)H dehydrogenase (quinone): HaloA020_01680; NAD(P)H dehydrogenase (quinone): HaloA020_00580, HaloA020_30200.
- NAD+ => NADP+. ATP + NAD+ <=> ADP + NADP+ (R00104, EC 2.7.1.23). Catalysed by NAD+ kinase: nadK (HaloA020_25310).
- Dihydrofolate <=> Folate. Dihydrofolate + NAD+ <=> Folate + NADH + H+ (R02235, EC 1.5.1.3). Catalysed by dihydrofolate reductase: HaloA020_35950.
- Folate => Tetrahydrofolate. Tetrahydrofolate + 2 NAD+ <=> Folate + 2 NADH + 2 H+ (R00937, EC 1.5.1.3). Catalysed by dihydrofolate reductase: HaloA020_35950.
- Tetrahydrofolate <=> THF-L-glutamate. ATP + Tetrahydrofolate + L-Glutamate <=> ADP + Orthophosphate + THF-L-glutamate (R00942, EC 6.3.2.17). Catalysed by dihydrofolate synthase / folylpolyglutamate synthase: folC.
- Folate => Tetrahydrofolate. Tetrahydrofolate + 2 NADP+ <=> Folate + 2 NADPH + 2 H+ (R00940, EC 1.5.1.3). Catalysed by dihydrofolate reductase: HaloA020_35950.
- Dihydrofolate <=> Folate. Dihydrofolate + NADP+ <=> Folate + NADPH + H+ (R02236, EC 1.5.1.3). Catalysed by dihydrofolate reductase: HaloA020_35950.
- Thiamine => 5-(2-Hydroxyethyl)-4-methylthiazole + 4-Amino-5-hydroxymethyl-2-methylpyrimidine. Thiamine + H2O <=> 4-Amino-5-hydroxymethyl-2-methylpyrimidine + 5-(2-Hydroxyethyl)-4-methylthiazole + H+ (R02133, EC 3.5.99.2). Catalysed by thiaminase (transcriptional activator TenA): HaloA020_20870.
- 4-Amino-5-hydroxymethyl-2-methylpyrimidine => 4-Amino-2-methyl-5-(phosphooxymethyl)pyrimidine. ATP + 4-Amino-5-hydroxymethyl-2-methylpyrimidine <=> ADP + 4-Amino-2-methyl-5-(phosphooxymethyl)pyrimidine (R03471, EC 2.7.1.49). Catalysed by hydroxymethylpyrimidine/phosphomethylpyrimidine kinase: HaloA020_10190, HaloA020_10200, thiD.
- 5-(2-Hydroxyethyl)-4-methylthiazole => 4-Methyl-5-(2-phosphooxyethyl)thiazole. ATP + 5-(2-Hydroxyethyl)-4-methylthiazole <=> ADP + 4-Methyl-5-(2-phosphooxyethyl)thiazole (R04448, EC 2.7.1.50). Catalysed by hydroxyethylthiazole kinase: thiM (HaloA020_13960).
- Enzyme N6-(dihydrolipoyl)lysine <=> Enzyme N6-(lipoyl)lysine. Enzyme N6-(dihydrolipoyl)lysine + NAD+ <=> Enzyme N6-(lipoyl)lysine + NADH + H+ (R07618, EC 1.8.1.4). Catalysed by dihydrolipoyl dehydrogenase: lpdG (HaloA020_21960).
- L-Methionine => S-Adenosyl-L-methionine. Orthophosphate + Diphosphate + S-Adenosyl-L-methionine <=> ATP + L-Methionine + H2O (R00177, EC 2.5.1.6). Catalysed by S-adenosylmethionine synthetase: metK (HaloA020_12420).
- Nicotinate => Nicotinate D-ribonucleotide. Nicotinate D-ribonucleotide + Diphosphate + ADP + Orthophosphate <=> Nicotinate + 5-Phospho-alpha-D-ribose 1-diphosphate + ATP + H2O + H+ (R01724, EC 6.3.4.21). Catalysed by nicotinate phosphoribosyltransferase: pncB (HaloA020_00770).
- Cob(I)alamin => Cobamide coenzyme. ATP + Cob(I)alamin <=> Triphosphate + Cobamide coenzyme (R01492, EC 2.5.1.17). Catalysed by cob(I)alamin adenosyltransferase: cobO, btuR.
- L-Cysteine => [Enzyme]-S-sulfanylcysteine. [Enzyme]-cysteine + L-Cysteine <=> [Enzyme]-S-sulfanylcysteine + L-Alanine (R07460, EC 2.8.1.7). Catalysed by cysteine desulfurase: iscS (HaloA020_17590).
- 7,8-Dihydrobiopterin => Tetrahydrobiopterin. Tetrahydrobiopterin + NADP+ <=> 7,8-Dihydrobiopterin + NADPH + H+ (R11765, EC 1.5.1.3). Catalysed by dihydrofolate reductase: HaloA020_35950.
- THF-polyglutamate <=> THF-polyglutamate. ATP + THF-polyglutamate(n) + L-Glutamate <=> ADP + Orthophosphate + THF-polyglutamate(n+1) (R04241, EC 6.3.2.17). Catalysed by dihydrofolate synthase / folylpolyglutamate synthase: folC.

Modules complete in this genome:
- Riboflavin biosynthesis, plants and bacteria, GTP => riboflavin/FMN/FAD (M00125)
- Adenine ribonucleotide biosynthesis, IMP => ADP,ATP (M00049)
- Pyrimidine ribonucleotide biosynthesis, UMP => UDP/UTP,CDP/CTP (M00052)
- NAD biosynthesis, aspartate => quinolinate => NAD (M00115)
- Ubiquinone biosynthesis, prokaryotes, chorismate (+ polyprenyl-PP) => ubiquinol (M00117)
- Glutathione biosynthesis, glutamate => glutathione (M00118)
- Pantothenate biosynthesis, valine/L-aspartate => pantothenate (M00119)
- Coenzyme A biosynthesis, pantothenate => CoA (M00120)
- Heme biosynthesis, plants and bacteria, glutamate => heme (M00121)
- Cobalamin biosynthesis, cobyrinate a,c-diamide => cobalamin (M00122)
- Biotin biosynthesis, pimeloyl-ACP/CoA => biotin (M00123)
- Pyridoxal phosphate biosynthesis, erythrose-4P => pyridoxal-P (M00124)
- Siroheme biosynthesis, glutamyl-tRNA => siroheme (M00846)
- Lipoic acid biosynthesis, plants and bacteria, octanoyl-ACP => dihydrolipoyl-E2/H (M00881)
- Molybdenum cofactor biosynthesis, GTP => molybdenum cofactor (M00880)
